Pathway: DNA replication - Pantoea sp. MT58
KEGG pathway pamt03030
Organism: Pantoea sp. MT58 (Prokaryotes > Bacteria > Enterobacteria > Pantoea)
Genes are placed on KEGG's reference pathway by orthology. The organism may not use every step.
Only part of this genome's gene assignments is listed here.
Class: Genetic Information Processing > Replication and repair

Genes
ligB (IAI47_00525): DNA ligase (NAD+) [K01972; EC 6.5.1.2]
ligA (IAI47_05455): DNA ligase (NAD+) [K01972; EC 6.5.1.2]
dnaB (IAI47_17850): replicative DNA helicase [K02314; EC 5.6.2.3]
dnaG (IAI47_03055): DNA primase [K02316; EC 2.7.7.101]
polA (IAI47_00430): DNA polymerase I [K02335; EC 2.7.7.7]
dnaE (IAI47_15455): DNA polymerase III subunit alpha [K02337; EC 2.7.7.7]
dnaN (IAI47_00010): DNA polymerase III subunit beta [K02338; EC 2.7.7.7]
holA (IAI47_14005): DNA polymerase III subunit delta [K02340; EC 2.7.7.7]
holB (IAI47_12040): DNA polymerase III subunit delta' [K02341; EC 2.7.7.7]
dnaQ (IAI47_15325): DNA polymerase III subunit epsilon [K02342; EC 2.7.7.7]
dnaX (IAI47_14475): DNA polymerase III subunit gamma/tau [K02343; EC 2.7.7.7]
ssb1 (IAI47_17810): single-strand DNA-binding protein [K03111]
rnhA (IAI47_15330): ribonuclease HI [K03469; EC 3.1.26.4]
rnhB (IAI47_15460): ribonuclease HII [K03470; EC 3.1.26.4]
